Integrated_model_2008_MOPS_acetate_lb1000_GPR_C0605_bio080 (medeirosfilho1/Integration-paeruginosa): Glutamate metabolism
Organism: Pseudomonas aeruginosa PAO1
11 reactions.
The model file names no subsystems; reactions are grouped by the subsystem or pathway that their identifiers have in BiGG, VMH, KEGG or MetaCyc, so a group may be only a fragment of its pathway.

1. Glutamine synthetase (GLNS_i), EC 6.3.1.2
   ATP C10H12N5O13P3 + L-Glutamate + Ammonium -> ADP C10H12N5O10P2 + L-Glutamine + H+ + Phosphate  (cytosol)

2. Glutaminase (GLUN), EC 1.4.1.13, 1.4.7.1, 3.5.1.2
   L-Glutamine + H2O -> L-Glutamate + Ammonium  (cytosol)

3. Glutamine synthetase (GLNS_i), EC 6.3.1.2
   ATP C10H12N5O13P3 + L-Glutamate + Ammonium -> ADP C10H12N5O10P2 + L-Glutamine + H+ + Phosphate  (cytosol)

4. Glutamate synthase (NADPH) (GLUSy), EC 1.4.1.13
   2-Oxoglutarate + L-Glutamine + H+ + NADPH -> 2 L-Glutamate + NADP+  (cytosol)

5. Glutamine synthetase (GLNS_i), EC 6.3.1.2
   ATP C10H12N5O13P3 + L-Glutamate + Ammonium -> ADP C10H12N5O10P2 + L-Glutamine + H+ + Phosphate  (cytosol)

6. Glutamine synthetase (GLNS_i), EC 6.3.1.2
   ATP C10H12N5O13P3 + L-Glutamate + Ammonium -> ADP C10H12N5O10P2 + L-Glutamine + H+ + Phosphate  (cytosol)

7. Glutamine synthetase (GLNS_i), EC 6.3.1.2
   ATP C10H12N5O13P3 + L-Glutamate + Ammonium -> ADP C10H12N5O10P2 + L-Glutamine + H+ + Phosphate  (cytosol)

8. Glutamine synthetase (GLNS_i), EC 6.3.1.2
   ATP C10H12N5O13P3 + L-Glutamate + Ammonium -> ADP C10H12N5O10P2 + L-Glutamine + H+ + Phosphate  (cytosol)

9. Glutamine synthetase (GLNS_i), EC 6.3.1.2
   ATP C10H12N5O13P3 + L-Glutamate + Ammonium -> ADP C10H12N5O10P2 + L-Glutamine + H+ + Phosphate  (cytosol)

10. Glutamate dehydrogenase (NADP) (GLUDy_f), EC 1.4.1.13, 1.4.1.3, 1.4.1.4
   L-Glutamate + H2O + NADP+ -> 2-Oxoglutarate + H+ + NADPH + Ammonium  (cytosol)

11. Glutamate dehydrogenase (NADP) (GLUDy_b), EC 1.4.1.13, 1.4.1.3, 1.4.1.4
   2-Oxoglutarate + H+ + NADPH + Ammonium -> L-Glutamate + H2O + NADP+  (cytosol)